1352356.3 (emmamglass/Bacterial_Pathogens_GENRE_Database): Cysteine and methionine metabolism
Organism: Helicobacter pylori SouthAfrica20
19 reactions and 31 genes.
The model file names no subsystems; reactions are grouped by the subsystem or pathway that their identifiers have in BiGG, VMH, KEGG or MetaCyc, so a group may be only a fragment of its pathway.
The model names genes by KEGG entries, such as aae:aq_2114. These are probably homologs, not this organism's own genes.

reaction | equation | compartment | EC | gene rule | PMID
5-Methylthio-5-deoxy-D-ribose-1-phosphate ketol-isomerase | methylthioribose-1-phosphate <=> methylthioribulose-1-phosphate | cytosol | 5.3.1.23 | aae:aq_2114 | -
L-Serine hydro-lyase (deaminating) | L-Serine <=> Dehydroalanine + H2O | cytosol | 4.3.1.17 | hpys:HPSA20_0150 | -
L-Cystine L-Cysteine-Lyase (Deaminating) | L-Cystine + H2O <=> Thiocysteine + NH3 + Pyruvate | cytosol | 4.4.1.1, 4.4.1.8 | hpys:HPSA20_0124 | -
Beta-cystathionase | (2R)-2-azaniumyl-4-{[(2R)-2-azaniumyl-2-carboxylatoethyl]sulfanyl}butanoate + H2O => NH3 + Pyruvate + Homocysteine | cytosol | 4.4.1.8 | hpys:HPSA20_0124 | -
5-Methyltetrahydrofolate:L-homocysteine S-methyltransferase | 5-Methyltetrahydrofolate + Homocysteine <=> L-Methionine + Tetrahydrofolate | cytosol | 2.1.1.13 | daa:AKL17_2636 | -
Methionine Adenosyltransferase | H2O + ATP + L-Methionine => Phosphate + PPi + S-Adenosyl-L-methionine + H+ | cytosol | 2.5.1.6 | hpys:HPSA20_0217 | -
DNA (cytosine-5-)-methyltransferase | S-Adenosyl-L-methionine + DNA cytosine <=> S-Adenosyl-homocysteine + DNA 5-methylcytosine + H+ | cytosol | 2.1.1.37 | gle:CJD39_08640 or hpys:HPSA20_0057 or hpys:HPSA20_1680 or ank:AnaeK_3948 or hey:MWE_0082 or sgq:SGLAD_v1c04160 or hpys:HPSA20_1682 or hcn:HPB14_00245 or aarg:Aargi30884_20100 or hpy:HP0054 or leq:BCB68_09495 or hpys:HPSA20_0513 or hpys:HPSA20_0058 or hes:HPSA_02320 or cis:CINS_0044 or mbh:MMB_0688 or hpys:HPSA20_1199 or hpys:HPSA20_0063 or hpys:HPSA20_1683 | -
S-Adenosyl-L-homocysteine homocysteinylribohydrolase | H2O + S-Adenosyl-homocysteine <=> S-Ribosylhomocysteine + Adenine | cytosol | 3.2.2.9 | hes:HPSA_00460 | -
5'-methylthioadenosine nucleosidase | H2O + 5-Methylthioadenosine <=> 5-Methylthio-D-ribose + Adenine | cytosol | 3.2.2.16, 3.2.2.9 | hes:HPSA_00460 | -
S-(5-deoxy-D-ribos-5-yl)-L-homocysteine homocysteine-lyase[(4S)-4,5-dihydroxypentan-2,3-dione-forming] | S-Ribosylhomocysteine => N-(3-Oxododecanoyl)homoserine lactone + Homocysteine | cytosol | 4.4.1.21 | hpys:HPSA20_0123 | -
Serine Acetyltransferase | Acetyl-CoA + L-Serine <=> CoA + O-Acetyl-L-serine | cytosol | 2.3.1.30 | hes:HPSA_06615 | -
Cysteine Synthase | H2S + O-Acetyl-L-serine => Acetate + L-Cysteine | cytosol | 2.5.1.47, 2.5.1.65 | hpys:HPSA20_0125 | -
CGT | Mercaptopyruvate + L-Glutamate <=> 2-Oxoglutarate + L-Cysteine | cytosol | 2.6.1.1, 2.6.1.3 | hes:HPSA_03195 or hpys:HPSA20_0701 | -
L-Cysteate:2-oxoglutarate aminotransferase | L-Cysteate + 2-Oxoglutarate <=> 3-Sulfopyruvate + L-Glutamate | cytosol | 2.6.1.1 | hes:HPSA_03195 or hpys:HPSA20_0701 | -
3-Sulfino-L-Alanine:2-Oxoglutarate Aminotransferase | 3-Sulfinoalanine + 2-Oxoglutarate <=> 3-Sulfinopyruvate + L-Glutamate | cytosol | 2.6.1.1 | hes:HPSA_03195 or hpys:HPSA20_0701 | -
L-Cysteine Hydrogen-Sulfide-Lyase (Deaminating; Pyruvate-Forming) | H2O + L-Cysteine => NH3 + Pyruvate + H+ + H2S | cytosol | 4.1.99.1, 4.4.1.1, 4.4.1.28 | hpys:HPSA20_0124 | -
Coenzyme A:Oxidized-Glutathione Oxidoreductase | Sulfate + L-Cystine <=> L-Selenocysteine + L-Cysteine | cytosol | - | - | -
Putrescine Aminopropyltransferase | Putrescine + S-Adenosylmethioninamine <=> 5-Methylthioadenosine + Spermidine + H+ | cytosol | 2.5.1.16 | hpys:HPSA20_0884 | -
S-Adenosylmethioninamine:Spermidine 3-Aminopropyltransferase | Spermine + H+ + 5-Methylthioadenosine <=> Spermidine + S-Adenosylmethioninamine | cytosol | 2.5.1.16, 2.5.1.22 | hpys:HPSA20_0884 | -

Genes: gle:CJD39_08640, hpys:HPSA20_0057, hpys:HPSA20_1680, ank:AnaeK_3948, hey:MWE_0082, sgq:SGLAD_v1c04160, hpys:HPSA20_1682, hcn:HPB14_00245, aarg:Aargi30884_20100, hpy:HP0054, leq:BCB68_09495, hpys:HPSA20_0513, hpys:HPSA20_0058, hes:HPSA_02320, cis:CINS_0044, mbh:MMB_0688, hpys:HPSA20_1199, hpys:HPSA20_0063, hpys:HPSA20_1683, hpys:HPSA20_0123, hpys:HPSA20_0125, hpys:HPSA20_0884, aae:aq_2114, hpys:HPSA20_0150, hpys:HPSA20_0217, hes:HPSA_03195, hpys:HPSA20_0701, daa:AKL17_2636, hpys:HPSA20_0124, hes:HPSA_00460, hes:HPSA_06615